1496.6007.PATRIC.KEGGprot.bhi (csbl/cdifficile_diet_interactions): Folate biosynthesis
Organism: an organism or community that the file does not name
12 reactions and 18 genes.
The model file names no subsystems; reactions are grouped by the subsystem or pathway that their identifiers have in BiGG, VMH, KEGG or MetaCyc, so a group may be only a fragment of its pathway.
Gene identifiers with a prefix, such as tphg:FUT81_11845, appear to be sequence matches in KEGG and can belong to other species.

1. Molybdenum Cofactor Biosynthesis Protein 1, EC 4.1.99.18
   H2O + GTP → 8-amino-2,12,12-trihydroxy-4,4a,5a,6,9,10,11,11a,12,12a-decahydro-[1,3,2]dioxaphosphinino[4',5':5,6]pyrano[3,2-g]pteridine 2-oxide + PPi + H+  (cytosol)
   Genes: tphg:FUT81_11845 or tba:TERMP_00930 or cdf:CD630_17130 or mev:Metev_1605

2. Aminodeoxychorismate Synthase, EC 2.6.1.85
   Chorismate + L-Glutamine ⇌ L-Glutamate + ADC  (cytosol)
   Genes: cdc:CD196_1318 or cdf:CD630_14450

3. 7,8-dihydrofolate synthetase, EC 6.3.2.12, 6.3.2.17
   ATP + L-Glutamate + Dihydropteroate → Dihydrofolate + ADP + Phosphate + H+  (cytosol)
   Genes: erm:EYR00_09860 or cdf:CD630_32530

4. Aminodeoxychorismate Lyase, EC 4.1.3.38
   ADC → Pyruvate + H+ + ABEE  (cytosol)
   Genes: cdf:CD630_14470 or cst:CLOST_1762

5. (2-amino-4-hydroxy-7,8-dihydropteridin-6-yl)methyl-diphosphate:4-aminobenzoate 2-amino-4-hydroxydihydropteridine-6-methenyltransferase, EC 2.5.1.15
   ABEE + 2-Amino-4-hydroxy-6-hydroxymethyl-7-8-dihydropteridinediphosphate → Dihydropteroate + PPi  (cytosol)
   Genes: pdc:CDIF630_01614

6. Gtp 8,9-Hydrolase, EC 3.5.4.16
   H2O + GTP → Formamidopyrimidine nucleoside triphosphate + H+  (cytosol)
   Genes: fva:FV113G1_34140 or ccoc:CCON33237_0885 or cdf:CD630_14490

7. Formamidopyrimidine Nucleoside Triphosphate Amidohydrolase, EC 3.5.4.16
   H2O + Formamidopyrimidine nucleoside triphosphate ⇌ 2,5-Diaminopyrimidine nucleoside triphosphate + Formate + H+  (cytosol)
   Genes: fva:FV113G1_34140 or ccoc:CCON33237_0885 or cdf:CD630_14490

8. 2,5-Diaminopyrimidine Nucleoside Triphosphate Mutase, EC 3.5.4.16
   2,5-Diaminopyrimidine nucleoside triphosphate ⇌ 2,5-Diamino-6-(5'-triphosphoryl-3',4'-trihydroxy-2'-oxopentyl)- amino-4-oxopyrimidine  (cytosol)
   Genes: fva:FV113G1_34140 or ccoc:CCON33237_0885 or cdf:CD630_14490

9. 2-Amino-4-Hydroxy-6-(Erythro-1,2,3-Trihydroxypropyl) Dihydropteridine Triphosphate Hydrolase, EC 3.5.4.16
   2,5-Diamino-6-(5'-triphosphoryl-3',4'-trihydroxy-2'-oxopentyl)- amino-4-oxopyrimidine → H2O + 7,8-Dihydroneopterin 3'-triphosphate  (cytosol)
   Genes: fva:FV113G1_34140 or ccoc:CCON33237_0885 or cdf:CD630_14490

10. 2-Amino-4-Hydroxy-6-(Erythro-1,2,3-Trihydroxypropyl) Dihydropteridine Triphosphate Phosphohydrolase (Alkaline Optimum), EC 3.1.3.1
   7,8-Dihydroneopterin 3'-triphosphate + 3 H2O → 3 Phosphate + 2 H+ + Dihydroneopterin  (cytosol)
   Genes: llm:llmg_1854 or pmo:Pmob_1448

11. Dihydroneopterin Aldolase, EC 4.1.2.25
   Dihydroneopterin ⇌ Glycolaldehyde + 6-hydroxymethyl dihydropterin  (cytosol)
   Genes: cdf:CD630_14510

12. 2-amino-4-hydroxy-6-hydroxymethyldihydropteridine diphosphokinase, EC 2.7.6.3
   ATP + 6-hydroxymethyl dihydropterin ⇌ AMP + 2 H+ + 2-Amino-4-hydroxy-6-hydroxymethyl-7-8-dihydropteridinediphosphate  (cytosol)
   Genes: cdf:CD630_14520

Genes: tphg:FUT81_11845, tba:TERMP_00930, cdf:CD630_17130, mev:Metev_1605, cdf:CD630_14510, llm:llmg_1854, pmo:Pmob_1448, pdc:CDIF630_01614, erm:EYR00_09860, cdf:CD630_32530, cdf:CD630_14470, cst:CLOST_1762, cdc:CD196_1318, cdf:CD630_14450, fva:FV113G1_34140, ccoc:CCON33237_0885, cdf:CD630_14490, cdf:CD630_14520